A KEGG organism pathway
Organism: Enterobacter lignolyticus G5 (Prokaryotes > Bacteria > Enterobacteria > Pluralibacter) (part 1 of 10)
Derived from the reference map by orthology, which does not show that the pathway is active here.

Reaction sequence 1:
1) Acetyl-[acyl-carrier protein] + Malonyl-[acyl-carrier protein] <=> Acetoacetyl-[acp]. Acetyl-[acyl-carrier protein] + Malonyl-[acyl-carrier protein] <=> Acetoacetyl-[acp] + CO2 + Acyl-carrier protein (R04355, EC 2.3.1.179, 2.3.1.41). Catalysed by 3-oxoacyl-[acyl-carrier-protein] synthase I: AO703_14865, AO703_20125; 3-oxoacyl-[acyl-carrier-protein] synthase II: AO703_08700, AO703_20140.
2) Acetoacetyl-[acp] <=> (3R)-3-Hydroxybutanoyl-[acyl-carrier protein]. (3R)-3-Hydroxybutanoyl-[acyl-carrier protein] + NADP+ <=> Acetoacetyl-[acp] + NADPH + H+ (R04533, EC 1.1.1.100). Catalysed by 3-oxoacyl-[acyl-carrier protein] reductase: AO703_04665, fabG (AO703_08690), AO703_18165, fabG (AO703_20135).
3) (3R)-3-Hydroxybutanoyl-[acyl-carrier protein] <=> But-2-enoyl-[acyl-carrier protein]. (3R)-3-Hydroxybutanoyl-[acyl-carrier protein] <=> But-2-enoyl-[acyl-carrier protein] + H2O (R04428, EC 4.2.1.59). Catalysed by 3-hydroxyacyl-[acyl-carrier protein] dehydratase / trans-2-decenoyl-[acyl-carrier protein] isomerase: AO703_07955; 3-hydroxyacyl-[acyl-carrier-protein] dehydratase: AO703_04155, AO703_08100.
4) But-2-enoyl-[acyl-carrier protein] <=> Butyryl-[acp]. Butyryl-[acp] + NAD+ <=> But-2-enoyl-[acyl-carrier protein] + NADH + H+ (R04429, EC 1.3.1.9). Catalysed by enoyl-[acyl-carrier protein] reductase I: AO703_09750; enoyl-[acyl-carrier protein] reductase / trans-2-enoyl-CoA reductase (NAD+): AO703_11380. Alternatively: Butyryl-[acp] + NADP+ <=> But-2-enoyl-[acyl-carrier protein] + NADPH + H+ (R04430, EC 1.3.1.10). Catalysed by enoyl-[acyl-carrier protein] reductase I: AO703_09750.
5) Butyryl-[acp] + Malonyl-[acyl-carrier protein] <=> 3-Oxohexanoyl-[acp]. Butyryl-[acp] + Malonyl-[acyl-carrier protein] <=> 3-Oxohexanoyl-[acp] + CO2 + Acyl-carrier protein (R04952, EC 2.3.1.179, 2.3.1.41). Catalysed by 3-oxoacyl-[acyl-carrier-protein] synthase I: AO703_14865, AO703_20125; 3-oxoacyl-[acyl-carrier-protein] synthase II: AO703_08700, AO703_20140.
6) 3-Oxohexanoyl-[acp] <=> (3R)-3-Hydroxyhexanoyl-[acyl-carrier protein]. (3R)-3-Hydroxyhexanoyl-[acyl-carrier protein] + NADP+ <=> 3-Oxohexanoyl-[acp] + NADPH + H+ (R04953, EC 1.1.1.100). Catalysed by 3-oxoacyl-[acyl-carrier protein] reductase: AO703_04665, fabG, AO703_18165.
7) (3R)-3-Hydroxyhexanoyl-[acyl-carrier protein] <=> trans-Hex-2-enoyl-[acp]. (3R)-3-Hydroxyhexanoyl-[acyl-carrier protein] <=> trans-Hex-2-enoyl-[acp] + H2O (R04954, EC 4.2.1.59). Catalysed by 3-hydroxyacyl-[acyl-carrier protein] dehydratase / trans-2-decenoyl-[acyl-carrier protein] isomerase: AO703_07955; 3-hydroxyacyl-[acyl-carrier-protein] dehydratase: AO703_04155, AO703_08100.
8) trans-Hex-2-enoyl-[acp] <=> Hexanoyl-[acp]. Hexanoyl-[acp] + NAD+ <=> trans-Hex-2-enoyl-[acp] + NADH + H+ (R04955, EC 1.3.1.9). Catalysed by enoyl-[acyl-carrier protein] reductase I: AO703_09750; enoyl-[acyl-carrier protein] reductase / trans-2-enoyl-CoA reductase (NAD+): AO703_11380. Alternatively: Hexanoyl-[acp] + NADP+ <=> trans-Hex-2-enoyl-[acp] + NADPH + H+ (R04956, EC 1.3.1.10). Catalysed by enoyl-[acyl-carrier protein] reductase I: AO703_09750.
9) Hexanoyl-[acp] + Malonyl-[acyl-carrier protein] <=> 3-Oxooctanoyl-[acp]. Hexanoyl-[acp] + Malonyl-[acyl-carrier protein] <=> 3-Oxooctanoyl-[acp] + CO2 + Acyl-carrier protein (R04957, EC 2.3.1.179, 2.3.1.41). Catalysed by 3-oxoacyl-[acyl-carrier-protein] synthase I: AO703_14865, AO703_20125; 3-oxoacyl-[acyl-carrier-protein] synthase II: AO703_08700, AO703_20140.
10) 3-Oxooctanoyl-[acp] <=> (3R)-3-Hydroxyoctanoyl-[acyl-carrier protein]. (3R)-3-Hydroxyoctanoyl-[acyl-carrier protein] + NADP+ <=> 3-Oxooctanoyl-[acp] + NADPH + H+ (R04536, EC 1.1.1.100). Catalysed by 3-oxoacyl-[acyl-carrier protein] reductase: AO703_04665, fabG, AO703_18165.
11) (3R)-3-Hydroxyoctanoyl-[acyl-carrier protein] <=> trans-Oct-2-enoyl-[acp]. (3R)-3-Hydroxyoctanoyl-[acyl-carrier protein] <=> trans-Oct-2-enoyl-[acp] + H2O (R04537, EC 4.2.1.59). Catalysed by 3-hydroxyacyl-[acyl-carrier protein] dehydratase / trans-2-decenoyl-[acyl-carrier protein] isomerase: AO703_07955; 3-hydroxyacyl-[acyl-carrier-protein] dehydratase: AO703_04155, AO703_08100.
12) trans-Oct-2-enoyl-[acp] <=> Octanoyl-[acp]. Octanoyl-[acp] + NAD+ <=> trans-Oct-2-enoyl-[acp] + NADH + H+ (R04958, EC 1.3.1.9). Catalysed by enoyl-[acyl-carrier protein] reductase I: AO703_09750; enoyl-[acyl-carrier protein] reductase / trans-2-enoyl-CoA reductase (NAD+): AO703_11380. Alternatively: Octanoyl-[acp] + NADP+ <=> trans-Oct-2-enoyl-[acp] + NADPH + H+ (R04959, EC 1.3.1.10). Catalysed by enoyl-[acyl-carrier protein] reductase I: AO703_09750.
13) Octanoyl-[acp] + Malonyl-[acyl-carrier protein] <=> 3-Oxodecanoyl-[acp]. Octanoyl-[acp] + Malonyl-[acyl-carrier protein] <=> 3-Oxodecanoyl-[acp] + CO2 + Acyl-carrier protein (R04960, EC 2.3.1.179, 2.3.1.41). Catalysed by 3-oxoacyl-[acyl-carrier-protein] synthase I: AO703_14865, AO703_20125; 3-oxoacyl-[acyl-carrier-protein] synthase II: AO703_08700, AO703_20140.
14) 3-Oxodecanoyl-[acp] <=> (3R)-3-Hydroxydecanoyl-[acyl-carrier protein]. (3R)-3-Hydroxydecanoyl-[acyl-carrier protein] + NADP+ <=> 3-Oxodecanoyl-[acp] + NADPH (R04534, EC 1.1.1.100). Catalysed by 3-oxoacyl-[acyl-carrier protein] reductase: AO703_04665, fabG, AO703_18165.
15) (3R)-3-Hydroxydecanoyl-[acyl-carrier protein] <=> trans-Dec-2-enoyl-[acp]. (3R)-3-Hydroxydecanoyl-[acyl-carrier protein] <=> trans-Dec-2-enoyl-[acp] + H2O (R04535, EC 4.2.1.59). Catalysed by 3-hydroxyacyl-[acyl-carrier protein] dehydratase / trans-2-decenoyl-[acyl-carrier protein] isomerase: AO703_07955; 3-hydroxyacyl-[acyl-carrier-protein] dehydratase: AO703_04155, AO703_08100.
16) trans-Dec-2-enoyl-[acp] <=> Decanoyl-[acp]. Decanoyl-[acp] + NAD+ <=> trans-Dec-2-enoyl-[acp] + NADH + H+ (R04961, EC 1.3.1.9). Catalysed by enoyl-[acyl-carrier protein] reductase I: AO703_09750; enoyl-[acyl-carrier protein] reductase / trans-2-enoyl-CoA reductase (NAD+): AO703_11380. Alternatively: Decanoyl-[acp] + NADP+ <=> trans-Dec-2-enoyl-[acp] + NADPH + H+ (R04962, EC 1.3.1.10). Catalysed by enoyl-[acyl-carrier protein] reductase I: AO703_09750.
17) Decanoyl-[acp] + Malonyl-[acyl-carrier protein] <=> 3-Oxododecanoyl-[acp]. Decanoyl-[acp] + Malonyl-[acyl-carrier protein] <=> 3-Oxododecanoyl-[acp] + CO2 + Acyl-carrier protein (R04963, EC 2.3.1.179, 2.3.1.41). Catalysed by 3-oxoacyl-[acyl-carrier-protein] synthase I: AO703_14865, AO703_20125; 3-oxoacyl-[acyl-carrier-protein] synthase II: AO703_08700, AO703_20140.
18) 3-Oxododecanoyl-[acp] <=> (3R)-3-Hydroxydodecanoyl-[acyl-carrier protein]. (3R)-3-Hydroxydodecanoyl-[acyl-carrier protein] + NADP+ <=> 3-Oxododecanoyl-[acp] + NADPH + H+ (R04964, EC 1.1.1.100). Catalysed by 3-oxoacyl-[acyl-carrier protein] reductase: AO703_04665, fabG, AO703_18165.
19) (3R)-3-Hydroxydodecanoyl-[acyl-carrier protein] <=> trans-Dodec-2-enoyl-[acp]. (3R)-3-Hydroxydodecanoyl-[acyl-carrier protein] <=> trans-Dodec-2-enoyl-[acp] + H2O (R04965, EC 4.2.1.59). Catalysed by 3-hydroxyacyl-[acyl-carrier protein] dehydratase / trans-2-decenoyl-[acyl-carrier protein] isomerase: AO703_07955; 3-hydroxyacyl-[acyl-carrier-protein] dehydratase: AO703_04155, AO703_08100.
20) trans-Dodec-2-enoyl-[acp] <=> Dodecanoyl-[acyl-carrier protein]. Dodecanoyl-[acyl-carrier protein] + NAD+ <=> trans-Dodec-2-enoyl-[acp] + NADH + H+ (R04724, EC 1.3.1.9). Catalysed by enoyl-[acyl-carrier protein] reductase I: AO703_09750; enoyl-[acyl-carrier protein] reductase / trans-2-enoyl-CoA reductase (NAD+): AO703_11380. Alternatively: Dodecanoyl-[acyl-carrier protein] + NADP+ <=> trans-Dodec-2-enoyl-[acp] + NADPH + H+ (R04725, EC 1.3.1.10). Catalysed by enoyl-[acyl-carrier protein] reductase I: AO703_09750.
21) Dodecanoyl-[acyl-carrier protein] + Malonyl-[acyl-carrier protein] <=> 3-Oxotetradecanoyl-[acp]. Dodecanoyl-[acyl-carrier protein] + Malonyl-[acyl-carrier protein] <=> 3-Oxotetradecanoyl-[acp] + CO2 + Acyl-carrier protein (R04726, EC 2.3.1.179, 2.3.1.41). Catalysed by 3-oxoacyl-[acyl-carrier-protein] synthase I: AO703_14865, AO703_20125; 3-oxoacyl-[acyl-carrier-protein] synthase II: AO703_08700, AO703_20140.
22) 3-Oxotetradecanoyl-[acp] <=> (3R)-3-Hydroxytetradecanoyl-[acyl-carrier protein]. (3R)-3-Hydroxytetradecanoyl-[acyl-carrier protein] + NADP+ <=> 3-Oxotetradecanoyl-[acp] + NADPH + H+ (R04566, EC 1.1.1.100). Catalysed by 3-oxoacyl-[acyl-carrier protein] reductase: AO703_04665, fabG, AO703_18165.
23) (3R)-3-Hydroxytetradecanoyl-[acyl-carrier protein] <=> trans-Tetradec-2-enoyl-[acp]. (3R)-3-Hydroxytetradecanoyl-[acyl-carrier protein] <=> trans-Tetradec-2-enoyl-[acp] + H2O (R04568, EC 4.2.1.59). Catalysed by 3-hydroxyacyl-[acyl-carrier protein] dehydratase / trans-2-decenoyl-[acyl-carrier protein] isomerase: AO703_07955; 3-hydroxyacyl-[acyl-carrier-protein] dehydratase: AO703_04155, AO703_08100.
24) trans-Tetradec-2-enoyl-[acp] <=> Tetradecanoyl-[acp]. Tetradecanoyl-[acp] + NAD+ <=> trans-Tetradec-2-enoyl-[acp] + NADH + H+ (R04966, EC 1.3.1.9). Catalysed by enoyl-[acyl-carrier protein] reductase I: AO703_09750; enoyl-[acyl-carrier protein] reductase / trans-2-enoyl-CoA reductase (NAD+): AO703_11380. Alternatively: Tetradecanoyl-[acp] + NADP+ <=> trans-Tetradec-2-enoyl-[acp] + NADPH + H+ (R04967, EC 1.3.1.10). Catalysed by enoyl-[acyl-carrier protein] reductase I: AO703_09750.
25) Tetradecanoyl-[acp] + Malonyl-[acyl-carrier protein] <=> 3-Oxohexadecanoyl-[acp]. Tetradecanoyl-[acp] + Malonyl-[acyl-carrier protein] <=> 3-Oxohexadecanoyl-[acp] + CO2 + Acyl-carrier protein (R04968, EC 2.3.1.179, 2.3.1.41). Catalysed by 3-oxoacyl-[acyl-carrier-protein] synthase I: AO703_14865, AO703_20125; 3-oxoacyl-[acyl-carrier-protein] synthase II: AO703_08700, AO703_20140.
26) 3-Oxohexadecanoyl-[acp] <=> (3R)-3-Hydroxypalmitoyl-[acyl-carrier protein]. (3R)-3-Hydroxypalmitoyl-[acyl-carrier protein] + NADP+ <=> 3-Oxohexadecanoyl-[acp] + NADPH + H+ (R04543, EC 1.1.1.100). Catalysed by 3-oxoacyl-[acyl-carrier protein] reductase: AO703_04665, fabG, AO703_18165.
27) (3R)-3-Hydroxypalmitoyl-[acyl-carrier protein] <=> trans-Hexadec-2-enoyl-[acp]. (3R)-3-Hydroxypalmitoyl-[acyl-carrier protein] <=> trans-Hexadec-2-enoyl-[acp] + H2O (R04544, EC 4.2.1.59). Catalysed by 3-hydroxyacyl-[acyl-carrier protein] dehydratase / trans-2-decenoyl-[acyl-carrier protein] isomerase: AO703_07955; 3-hydroxyacyl-[acyl-carrier-protein] dehydratase: AO703_04155, AO703_08100.
28) trans-Hexadec-2-enoyl-[acp] <=> Hexadecanoyl-[acp]. Hexadecanoyl-[acp] + NAD+ <=> trans-Hexadec-2-enoyl-[acp] + NADH + H+ (R04969, EC 1.3.1.9). Catalysed by enoyl-[acyl-carrier protein] reductase I: AO703_09750; enoyl-[acyl-carrier protein] reductase / trans-2-enoyl-CoA reductase (NAD+): AO703_11380. Alternatively: Hexadecanoyl-[acp] + NADP+ <=> trans-Hexadec-2-enoyl-[acp] + NADPH + H+ (R04970, EC 1.3.1.10). Catalysed by enoyl-[acyl-carrier protein] reductase I: AO703_09750.

Reaction sequence 2 (genes listed for only part of it):
1) Palmitoyl-CoA <=> trans-Hexadec-2-enoyl-CoA. Palmitoyl-CoA + FAD <=> trans-Hexadec-2-enoyl-CoA + FADH2 (R01279, EC 1.3.99.-). Catalysed by acyl-CoA dehydrogenase: fadE (AO703_04480).
2) trans-Hexadec-2-enoyl-CoA <=> (S)-3-Hydroxyhexadecanoyl-CoA. (S)-3-Hydroxyhexadecanoyl-CoA <=> trans-Hexadec-2-enoyl-CoA + H2O (R04738, EC 4.2.1.17). Catalysed by enoyl-CoA hydratase: AO703_10150; 3-hydroxyacyl-CoA dehydrogenase / enoyl-CoA hydratase / 3-hydroxybutyryl-CoA epimerase: fadJ (AO703_14915); 3-hydroxyacyl-CoA dehydrogenase / enoyl-CoA hydratase / 3-hydroxybutyryl-CoA epimerase / enoyl-CoA isomerase: fadB (AO703_00930).
3) (S)-3-Hydroxyhexadecanoyl-CoA <=> 3-Oxopalmitoyl-CoA. (S)-3-Hydroxyhexadecanoyl-CoA + NAD+ <=> 3-Oxopalmitoyl-CoA + NADH + H+ (R04737, EC 1.1.1.35). Catalysed by 3-hydroxyacyl-CoA dehydrogenase / enoyl-CoA hydratase / 3-hydroxybutyryl-CoA epimerase: fadJ; 3-hydroxyacyl-CoA dehydrogenase / enoyl-CoA hydratase / 3-hydroxybutyryl-CoA epimerase / enoyl-CoA isomerase: fadB.
4) 3-Oxopalmitoyl-CoA <=> Tetradecanoyl-CoA + Acetyl-CoA. Tetradecanoyl-CoA + Acetyl-CoA <=> CoA + 3-Oxopalmitoyl-CoA (R03991, EC 2.3.1.16). Catalysed by acetyl-CoA acyltransferase: fadA (AO703_00925), fadI (AO703_14920).
5) Tetradecanoyl-CoA <=> trans-Tetradec-2-enoyl-CoA. Tetradecanoyl-CoA + FAD <=> trans-Tetradec-2-enoyl-CoA + FADH2 (R03990, EC 1.3.99.-). Catalysed by acyl-CoA dehydrogenase: fadE.
6) trans-Tetradec-2-enoyl-CoA <=> (S)-3-Hydroxytetradecanoyl-CoA. (S)-3-Hydroxytetradecanoyl-CoA <=> trans-Tetradec-2-enoyl-CoA + H2O (R04740, EC 4.2.1.17). Catalysed by enoyl-CoA hydratase: AO703_10150; 3-hydroxyacyl-CoA dehydrogenase / enoyl-CoA hydratase / 3-hydroxybutyryl-CoA epimerase: fadJ; 3-hydroxyacyl-CoA dehydrogenase / enoyl-CoA hydratase / 3-hydroxybutyryl-CoA epimerase / enoyl-CoA isomerase: fadB.
7) (S)-3-Hydroxytetradecanoyl-CoA <=> 3-Oxotetradecanoyl-CoA. (S)-3-Hydroxytetradecanoyl-CoA + NAD+ <=> 3-Oxotetradecanoyl-CoA + NADH (R04739, EC 1.1.1.35). Catalysed by 3-hydroxyacyl-CoA dehydrogenase / enoyl-CoA hydratase / 3-hydroxybutyryl-CoA epimerase: fadJ; 3-hydroxyacyl-CoA dehydrogenase / enoyl-CoA hydratase / 3-hydroxybutyryl-CoA epimerase / enoyl-CoA isomerase: fadB.
8) 3-Oxotetradecanoyl-CoA <=> Lauroyl-CoA + Acetyl-CoA. Lauroyl-CoA + Acetyl-CoA <=> CoA + 3-Oxotetradecanoyl-CoA (R03858, EC 2.3.1.16). Catalysed by acetyl-CoA acyltransferase: fadA, fadI.
9) Lauroyl-CoA <=> 2-trans-Dodecenoyl-CoA. Lauroyl-CoA + FAD <=> 2-trans-Dodecenoyl-CoA + FADH2 (R03857, EC 1.3.99.-). Catalysed by acyl-CoA dehydrogenase: fadE.
10) 2-trans-Dodecenoyl-CoA <=> (S)-3-Hydroxydodecanoyl-CoA. (S)-3-Hydroxydodecanoyl-CoA <=> 2-trans-Dodecenoyl-CoA + H2O (R04170, EC 4.2.1.17). Catalysed by enoyl-CoA hydratase: AO703_10150; 3-hydroxyacyl-CoA dehydrogenase / enoyl-CoA hydratase / 3-hydroxybutyryl-CoA epimerase: fadJ; 3-hydroxyacyl-CoA dehydrogenase / enoyl-CoA hydratase / 3-hydroxybutyryl-CoA epimerase / enoyl-CoA isomerase: fadB.
11) (S)-3-Hydroxydodecanoyl-CoA <=> 3-Oxododecanoyl-CoA. (S)-3-Hydroxydodecanoyl-CoA + NAD+ <=> 3-Oxododecanoyl-CoA + NADH + H+ (R04741, EC 1.1.1.35). Catalysed by 3-hydroxyacyl-CoA dehydrogenase / enoyl-CoA hydratase / 3-hydroxybutyryl-CoA epimerase: fadJ; 3-hydroxyacyl-CoA dehydrogenase / enoyl-CoA hydratase / 3-hydroxybutyryl-CoA epimerase / enoyl-CoA isomerase: fadB.
12) 3-Oxododecanoyl-CoA <=> Decanoyl-CoA + Acetyl-CoA. Decanoyl-CoA + Acetyl-CoA <=> CoA + 3-Oxododecanoyl-CoA (R04742, EC 2.3.1.16). Catalysed by acetyl-CoA acyltransferase: fadA, fadI.
13) Decanoyl-CoA <=> trans-Dec-2-enoyl-CoA. Decanoyl-CoA + FAD <=> trans-Dec-2-enoyl-CoA + FADH2 (R04754, EC 1.3.99.-). Catalysed by acyl-CoA dehydrogenase: fadE.
14) trans-Dec-2-enoyl-CoA <=> (S)-Hydroxydecanoyl-CoA. (S)-Hydroxydecanoyl-CoA <=> trans-Dec-2-enoyl-CoA + H2O (R04744, EC 4.2.1.17). Catalysed by enoyl-CoA hydratase: AO703_10150; 3-hydroxyacyl-CoA dehydrogenase / enoyl-CoA hydratase / 3-hydroxybutyryl-CoA epimerase: fadJ; 3-hydroxyacyl-CoA dehydrogenase / enoyl-CoA hydratase / 3-hydroxybutyryl-CoA epimerase / enoyl-CoA isomerase: fadB.
15) (S)-Hydroxydecanoyl-CoA <=> 3-Oxodecanoyl-CoA. Reaction R04743. No gene is listed for this step.
16) 3-Oxodecanoyl-CoA <=> Octanoyl-CoA + Acetyl-CoA. Octanoyl-CoA + Acetyl-CoA <=> CoA + 3-Oxodecanoyl-CoA (R03778, EC 2.3.1.16). Catalysed by acetyl-CoA acyltransferase: fadA, fadI.
17) Octanoyl-CoA <=> trans-Oct-2-enoyl-CoA. Octanoyl-CoA + FAD <=> trans-Oct-2-enoyl-CoA + FADH2 (R03777, EC 1.3.99.-). Catalysed by acyl-CoA dehydrogenase: fadE.
18) trans-Oct-2-enoyl-CoA <=> (S)-3-Hydroxyoctanoyl-CoA. (S)-3-Hydroxyoctanoyl-CoA <=> trans-Oct-2-enoyl-CoA + H2O (R04746, EC 4.2.1.17). Catalysed by enoyl-CoA hydratase: AO703_10150; 3-hydroxyacyl-CoA dehydrogenase / enoyl-CoA hydratase / 3-hydroxybutyryl-CoA epimerase: fadJ; 3-hydroxyacyl-CoA dehydrogenase / enoyl-CoA hydratase / 3-hydroxybutyryl-CoA epimerase / enoyl-CoA isomerase: fadB.
19) (S)-3-Hydroxyoctanoyl-CoA <=> 3-Oxooctanoyl-CoA. (S)-3-Hydroxyoctanoyl-CoA + NAD+ <=> 3-Oxooctanoyl-CoA + NADH + H+ (R04745, EC 1.1.1.35). Catalysed by 3-hydroxyacyl-CoA dehydrogenase / enoyl-CoA hydratase / 3-hydroxybutyryl-CoA epimerase: fadJ; 3-hydroxyacyl-CoA dehydrogenase / enoyl-CoA hydratase / 3-hydroxybutyryl-CoA epimerase / enoyl-CoA isomerase: fadB.
20) 3-Oxooctanoyl-CoA <=> Hexanoyl-CoA + Acetyl-CoA. Hexanoyl-CoA + Acetyl-CoA <=> CoA + 3-Oxooctanoyl-CoA (R04747, EC 2.3.1.16). Catalysed by acetyl-CoA acyltransferase: fadA, fadI.
21) Hexanoyl-CoA <=> trans-Hex-2-enoyl-CoA. Hexanoyl-CoA + FAD <=> trans-Hex-2-enoyl-CoA + FADH2 (R04751, EC 1.3.99.-). Catalysed by acyl-CoA dehydrogenase: fadE.
22) trans-Hex-2-enoyl-CoA <=> (S)-Hydroxyhexanoyl-CoA. (S)-Hydroxyhexanoyl-CoA <=> trans-Hex-2-enoyl-CoA + H2O (R04749, EC 4.2.1.17). Catalysed by enoyl-CoA hydratase: AO703_10150; 3-hydroxyacyl-CoA dehydrogenase / enoyl-CoA hydratase / 3-hydroxybutyryl-CoA epimerase: fadJ; 3-hydroxyacyl-CoA dehydrogenase / enoyl-CoA hydratase / 3-hydroxybutyryl-CoA epimerase / enoyl-CoA isomerase: fadB.
23) (S)-Hydroxyhexanoyl-CoA <=> 3-Oxohexanoyl-CoA. (S)-Hydroxyhexanoyl-CoA + NAD+ <=> 3-Oxohexanoyl-CoA + NADH + H+ (R04748, EC 1.1.1.35). Catalysed by 3-hydroxyacyl-CoA dehydrogenase / enoyl-CoA hydratase / 3-hydroxybutyryl-CoA epimerase: fadJ; 3-hydroxyacyl-CoA dehydrogenase / enoyl-CoA hydratase / 3-hydroxybutyryl-CoA epimerase / enoyl-CoA isomerase: fadB.
24) 3-Oxohexanoyl-CoA <=> Butanoyl-CoA + Acetyl-CoA. Acetyl-CoA + Butanoyl-CoA <=> CoA + 3-Oxohexanoyl-CoA (R01177, EC 2.3.1.16, 2.3.1.9). Catalysed by acetyl-CoA C-acetyltransferase: AO703_17170; acetyl-CoA acyltransferase: fadA, fadI.
25) Butanoyl-CoA <=> Crotonoyl-CoA. Butanoyl-CoA + FAD <=> FADH2 + Crotonoyl-CoA (R01175, EC 1.3.99.-). Catalysed by acyl-CoA dehydrogenase: fadE.
26) Crotonoyl-CoA <=> (S)-3-Hydroxybutanoyl-CoA. (S)-3-Hydroxybutanoyl-CoA <=> Crotonoyl-CoA + H2O (R03026, EC 4.2.1.17). Catalysed by enoyl-CoA hydratase: AO703_10150; 3-hydroxyacyl-CoA dehydrogenase / enoyl-CoA hydratase / 3-hydroxybutyryl-CoA epimerase: fadJ; 3-hydroxyacyl-CoA dehydrogenase / enoyl-CoA hydratase / 3-hydroxybutyryl-CoA epimerase / enoyl-CoA isomerase: fadB.
27) (S)-3-Hydroxybutanoyl-CoA <=> Acetoacetyl-CoA. (S)-3-Hydroxybutanoyl-CoA + NAD+ <=> Acetoacetyl-CoA + NADH + H+ (R01975, EC 1.1.1.35). Catalysed by 3-hydroxyacyl-CoA dehydrogenase / enoyl-CoA hydratase / 3-hydroxybutyryl-CoA epimerase: fadJ; 3-hydroxyacyl-CoA dehydrogenase / enoyl-CoA hydratase / 3-hydroxybutyryl-CoA epimerase / enoyl-CoA isomerase: fadB.
28) Acetoacetyl-CoA <=> Acetyl-CoA. 2 Acetyl-CoA <=> CoA + Acetoacetyl-CoA (R00238, EC 2.3.1.16, 2.3.1.9). Catalysed by acetyl-CoA C-acetyltransferase: AO703_17170; acetyl-CoA acyltransferase: fadA, fadI.

Reaction sequence 3:
1) Acetyl-CoA + Oxaloacetate <=> Citrate. Citrate + CoA <=> Acetyl-CoA + H2O + Oxaloacetate (R00351, EC 2.3.3.1, 2.3.3.5). Catalysed by citrate synthase: gltA (AO703_06780); 2-methylcitrate synthase: AO703_14955.
2) Citrate <=> Isocitrate. Citrate <=> cis-Aconitate + H2O (R01325, EC 4.2.1.3). Catalysed by aconitate hydratase: AO703_09680; aconitate hydratase 2 / 2-methylisocitrate dehydratase: AO703_03865. Then: Isocitrate <=> cis-Aconitate + H2O (R01900, EC 4.2.1.3). Catalysed by aconitate hydratase: AO703_09680; aconitate hydratase 2 / 2-methylisocitrate dehydratase: AO703_03865. Alternatively: Citrate <=> Isocitrate (R01324, EC 4.2.1.3). Catalysed by aconitate hydratase: AO703_09680; aconitate hydratase 2 / 2-methylisocitrate dehydratase: AO703_03865.
3) Isocitrate <=> 2-Oxoglutarate. Isocitrate + NADP+ <=> Oxalosuccinate + NADPH + H+ (R01899, EC 1.1.1.42). Catalysed by isocitrate dehydrogenase: AO703_08920. Then: Oxalosuccinate <=> 2-Oxoglutarate + CO2 (R00268, EC 1.1.1.42). Catalysed by isocitrate dehydrogenase: AO703_08920. Alternatively: Isocitrate + NADP+ <=> 2-Oxoglutarate + CO2 + NADPH + H+ (R00267, EC 1.1.1.42). Catalysed by isocitrate dehydrogenase: AO703_08920.
4) 2-Oxoglutarate + Enzyme N6-(lipoyl)lysine => [Dihydrolipoyllysine-residue succinyltransferase] S-succinyldihydrolipoyllysine. 2-Oxoglutarate + Thiamin diphosphate <=> 3-Carboxy-1-hydroxypropyl-ThPP + CO2 (R00621, EC 1.2.4.2). Catalysed by 2-oxoglutarate dehydrogenase E1 component: AO703_06805. Then: 3-Carboxy-1-hydroxypropyl-ThPP + Enzyme N6-(lipoyl)lysine <=> [Dihydrolipoyllysine-residue succinyltransferase] S-succinyldihydrolipoyllysine + Thiamin diphosphate (R03316, EC 1.2.4.2). Catalysed by 2-oxoglutarate dehydrogenase E1 component: AO703_06805. Alternatively: 2-Oxoglutarate + Enzyme N6-(lipoyl)lysine <=> [Dihydrolipoyllysine-residue succinyltransferase] S-succinyldihydrolipoyllysine + CO2 (R01700, EC 1.2.4.2). Catalysed by 2-oxoglutarate dehydrogenase E1 component: AO703_06805.
5) [Dihydrolipoyllysine-residue succinyltransferase] S-succinyldihydrolipoyllysine => Succinyl-CoA + Enzyme N6-(dihydrolipoyl)lysine. Succinyl-CoA + Enzyme N6-(dihydrolipoyl)lysine <=> CoA + [Dihydrolipoyllysine-residue succinyltransferase] S-succinyldihydrolipoyllysine (R02570, EC 2.3.1.61). Catalysed by 2-oxoglutarate dehydrogenase E2 component (dihydrolipoamide succinyltransferase): AO703_06810.
6) Enzyme N6-(dihydrolipoyl)lysine <=> Enzyme N6-(lipoyl)lysine. Enzyme N6-(dihydrolipoyl)lysine + NAD+ <=> Enzyme N6-(lipoyl)lysine + NADH + H+ (R07618, EC 1.8.1.4). Catalysed by dihydrolipoyl dehydrogenase: AO703_03845.
7) Succinyl-CoA <=> Succinate. ATP + Succinate + CoA <=> ADP + Orthophosphate + Succinyl-CoA (R00405, EC 6.2.1.5). Catalysed by succinyl-CoA synthetase alpha subunit: AO703_06820; succinyl-CoA synthetase beta subunit: sucC (AO703_06815).
8) Succinate <=> Fumarate. Quinone + Succinate <=> Hydroquinone + Fumarate (R02164, EC 1.3.5.1). Catalysed by succinate dehydrogenase flavoprotein subunit: sdhA (AO703_06795); succinate dehydrogenase iron-sulfur subunit: sdhB (AO703_06800); succinate dehydrogenase cytochrome b subunit: sdhC (AO703_06785); succinate dehydrogenase membrane anchor subunit: sdhD (AO703_06790); succinate dehydrogenase flavoprotein subunit: AO703_01945; succinate dehydrogenase iron-sulfur subunit: AO703_01940; succinate dehydrogenase subunit C: AO703_01935; succinate dehydrogenase subunit D: AO703_01930.
9) Fumarate <=> (S)-Malate. (S)-Malate <=> Fumarate + H2O (R01082, EC 4.2.1.2). Catalysed by fumarate hydratase D: AO703_11545; fumarate hydratase, class I: AO703_11120, AO703_13310, AO703_13530; fumarate hydratase, class II: fumC (AO703_11020).
10) (S)-Malate <=> Oxaloacetate. (S)-Malate + NAD+ <=> Oxaloacetate + NADH + H+ (R00342, EC 1.1.1.37). Catalysed by malate dehydrogenase: AO703_19040. Alternatively: (S)-Malate + Quinone <=> Oxaloacetate + Hydroquinone (R00361, EC 1.1.5.4). Catalysed by malate dehydrogenase (quinone): AO703_14390.

Reaction sequence 4 (genes listed for only part of it):
1) GTP <=> Formamidopyrimidine nucleoside triphosphate. GTP + H2O <=> Formamidopyrimidine nucleoside triphosphate (R00428, EC 3.5.4.16). Catalysed by GTP cyclohydrolase IA: folE (AO703_14200).
2) Formamidopyrimidine nucleoside triphosphate <=> 2,5-Diaminopyrimidine nucleoside triphosphate. Formamidopyrimidine nucleoside triphosphate + H2O <=> 2,5-Diaminopyrimidine nucleoside triphosphate + Formate (R05046, EC 3.5.4.16). Catalysed by GTP cyclohydrolase IA: folE.
3) 2,5-Diaminopyrimidine nucleoside triphosphate <=> 2,5-Diamino-6-(5'-triphosphoryl-3',4'-trihydroxy-2'-oxopentyl)-amino-4-oxopyrimidine (R05048, EC 3.5.4.16). Catalysed by GTP cyclohydrolase IA: folE.
4) 2,5-Diamino-6-(5'-triphosphoryl-3',4'-trihydroxy-2'-oxopentyl)-amino-4-oxopyrimidine <=> 7,8-Dihydroneopterin 3'-triphosphate. 7,8-Dihydroneopterin 3'-triphosphate + H2O <=> 2,5-Diamino-6-(5'-triphosphoryl-3',4'-trihydroxy-2'-oxopentyl)-amino-4-oxopyrimidine (R04639, EC 3.5.4.16). Catalysed by GTP cyclohydrolase IA: folE.
5) 7,8-Dihydroneopterin 3'-triphosphate <=> Dihydroneopterin phosphate. 7,8-Dihydroneopterin 3'-triphosphate + H2O <=> Dihydroneopterin phosphate + Diphosphate (R04638, EC 3.6.1.67). Catalysed by dihydroneopterin triphosphate diphosphatase: nudB (AO703_12545).
6) Dihydroneopterin phosphate <=> 7,8-Dihydroneopterin. Reaction R04621. No gene is listed for this step.
7) 7,8-Dihydroneopterin <=> 6-(Hydroxymethyl)-7,8-dihydropterin. 7,8-Dihydroneopterin <=> Glycolaldehyde + 6-(Hydroxymethyl)-7,8-dihydropterin (R03504, EC 4.1.2.25). Catalysed by 7,8-dihydroneopterin aldolase/epimerase/oxygenase: folB (AO703_18055).
8) 6-(Hydroxymethyl)-7,8-dihydropterin <=> 6-Hydroxymethyl-7,8-dihydropterin diphosphate. ATP + 6-(Hydroxymethyl)-7,8-dihydropterin <=> AMP + 6-Hydroxymethyl-7,8-dihydropterin diphosphate (R03503, EC 2.7.6.3). Catalysed by 2-amino-4-hydroxy-6-hydroxymethyldihydropteridine diphosphokinase: AO703_03980.
9) From the product of step 7: 6-(Hydroxymethyl)-7,8-dihydropterin <=> Dihydropteroate. 6-(Hydroxymethyl)-7,8-dihydropterin + 4-Aminobenzoate <=> Dihydropteroate + H2O (R03066, EC 2.5.1.15). Catalysed by dihydropteroate synthase: folP (AO703_18815).
10) From the product of step 8: 6-Hydroxymethyl-7,8-dihydropterin diphosphate <=> Dihydropteroate. 6-Hydroxymethyl-7,8-dihydropterin diphosphate + 4-Aminobenzoate <=> Diphosphate + Dihydropteroate (R03067, EC 2.5.1.15). Catalysed by dihydropteroate synthase: folP.
11) Dihydropteroate <=> Dihydrofolate. ATP + Dihydropteroate + L-Glutamate <=> ADP + Orthophosphate + Dihydrofolate (R02237, EC 6.3.2.12, 6.3.2.17). Catalysed by dihydrofolate synthase / folylpolyglutamate synthase: AO703_14825.
12) Dihydrofolate <=> Tetrahydrofolate. Tetrahydrofolate + NAD+ <=> Dihydrofolate + NADH + H+ (R00936, EC 1.5.1.3). Catalysed by dihydrofolate reductase: folA (AO703_03530); dihydromonapterin reductase / dihydrofolate reductase: AO703_10995. Alternatively: Tetrahydrofolate + NADP+ <=> Dihydrofolate + NADPH + H+ (R00939, EC 1.5.1.3). Catalysed by dihydrofolate reductase: folA; dihydromonapterin reductase / dihydrofolate reductase: AO703_10995.

Reaction sequence 5:
1) 5-Phospho-alpha-D-ribose 1-diphosphate + L-Glutamine <=> 5-Phosphoribosylamine. 5-Phosphoribosylamine + Diphosphate + L-Glutamate <=> L-Glutamine + 5-Phospho-alpha-D-ribose 1-diphosphate + H2O (R01072, EC 2.4.2.14). Catalysed by amidophosphoribosyltransferase: AO703_14810.
2) 5-Phosphoribosylamine <=> 5'-Phosphoribosylglycinamide. ATP + 5-Phosphoribosylamine + Glycine <=> ADP + Orthophosphate + 5'-Phosphoribosylglycinamide (R04144, EC 6.3.4.13). Catalysed by phosphoribosylamine---glycine ligase: AO703_01165.
3) 5'-Phosphoribosylglycinamide <=> 5'-Phosphoribosyl-N-formylglycinamide. 10-Formyltetrahydrofolate + 5'-Phosphoribosylglycinamide <=> Tetrahydrofolate + 5'-Phosphoribosyl-N-formylglycinamide (R04325, EC 2.1.2.2). Catalysed by phosphoribosylglycinamide formyltransferase 1: purN (AO703_15505). Alternatively: Formate + ATP + 5'-Phosphoribosylglycinamide <=> ADP + Orthophosphate + 5'-Phosphoribosyl-N-formylglycinamide (R06974, EC 6.3.1.21). Catalysed by phosphoribosylglycinamide formyltransferase 2: AO703_12470.
4) 5'-Phosphoribosyl-N-formylglycinamide <=> 2-(Formamido)-N1-(5'-phosphoribosyl)acetamidine. ATP + 5'-Phosphoribosyl-N-formylglycinamide + L-Glutamine + H2O <=> ADP + Orthophosphate + 2-(Formamido)-N1-(5'-phosphoribosyl)acetamidine + L-Glutamate (R04463, EC 6.3.5.3). Catalysed by phosphoribosylformylglycinamidine synthase: AO703_15880.
5) 2-(Formamido)-N1-(5'-phosphoribosyl)acetamidine <=> Aminoimidazole ribotide. ATP + 2-(Formamido)-N1-(5'-phosphoribosyl)acetamidine <=> ADP + Orthophosphate + Aminoimidazole ribotide (R04208, EC 6.3.3.1). Catalysed by phosphoribosylformylglycinamidine cyclo-ligase: AO703_15500.
6) Aminoimidazole ribotide <=> 5-Carboxyamino-1-(5-phospho-D-ribosyl)imidazole. ATP + Aminoimidazole ribotide + HCO3- <=> ADP + Orthophosphate + 5-Carboxyamino-1-(5-phospho-D-ribosyl)imidazole (R07404, EC 6.3.4.18). Catalysed by 5-(carboxyamino)imidazole ribonucleotide synthase: AO703_05530.
7) 5-Carboxyamino-1-(5-phospho-D-ribosyl)imidazole <=> 1-(5-Phospho-D-ribosyl)-5-amino-4-imidazolecarboxylate (R07405, EC 5.4.99.18). Catalysed by 5-(carboxyamino)imidazole ribonucleotide mutase: purE (AO703_05535).
8) 1-(5-Phospho-D-ribosyl)-5-amino-4-imidazolecarboxylate <=> 1-(5'-Phosphoribosyl)-5-amino-4-(N-succinocarboxamide)-imidazole. ATP + 1-(5-Phospho-D-ribosyl)-5-amino-4-imidazolecarboxylate + L-Aspartate <=> ADP + Orthophosphate + 1-(5'-Phosphoribosyl)-5-amino-4-(N-succinocarboxamide)-imidazole (R04591, EC 6.3.2.6). Catalysed by phosphoribosylaminoimidazole-succinocarboxamide synthase: AO703_15405.
9) 1-(5'-Phosphoribosyl)-5-amino-4-(N-succinocarboxamide)-imidazole <=> 1-(5'-Phosphoribosyl)-5-amino-4-imidazolecarboxamide. 1-(5'-Phosphoribosyl)-5-amino-4-(N-succinocarboxamide)-imidazole <=> Fumarate + 1-(5'-Phosphoribosyl)-5-amino-4-imidazolecarboxamide (R04559, EC 4.3.2.2). Catalysed by adenylosuccinate lyase: AO703_08895.

This pathway is Metabolic pathways - Enterobacter lignolyticus G5.
KEGG pathway kle01100
Class: Pathway map
